One subsystem of iSR432 (desmondlun/MOST), a genome-scale metabolic model of an organism or community that the file does not name: 3 reactions.

1. glutamate5-kinase, EC 2.7.2.11
   ATP C10H12N5O13P3 + glu-L -> ADP C10H12N5O10P2 + L-Glutamate 5-phosphate  (cytosol)

2. glutamate-5-semialdehydedehydrogenase, EC 1.2.1.41
   L-Glutamate 5-phosphate + H+ + NADPH -> L-Glutamate 5-semialdehyde + NADP+ + Phosphate  (cytosol)

3. L-glutamate5-semialdehydedehydratase,reversible
   L-Glutamate 5-semialdehyde <-> 1-Pyrroline-5-carboxylate + H+ + H2O  (cytosol)

Subsystem: proline synthesis